Pathway: Biosynthesis of cofactors - Bacillus subtilis subsp. subtilis JH642 (part 1 of 2)
KEGG pathway bsul01240
Organism: Bacillus subtilis subsp. subtilis JH642 (Prokaryotes > Bacteria > Bacilli > Bacillus)
Projected from a reference pathway through KEGG orthologs, so not all of it need apply to this organism.
Class: Pathway map

[Riboflavin biosynthesis, plants and bacteria, GTP => riboflavin/FMN/FAD (module M00125, complete in this genome)]
Step 1: GTP => 2,5-Diamino-6-(5-phospho-D-ribosylamino)pyrimidin-4(3H)-one. GTP + 4 H2O <=> Formate + 2,5-Diamino-6-(5-phospho-D-ribosylamino)pyrimidin-4(3H)-one + 2 Orthophosphate (R00425, EC 3.5.4.25). Catalysed by 3,4-dihydroxy 2-butanone 4-phosphate synthase / GTP cyclohydrolase II: ribAB (BSUA_02495).
Step 2: 2,5-Diamino-6-(5-phospho-D-ribosylamino)pyrimidin-4(3H)-one => 5-Amino-6-(5'-phosphoribosylamino)uracil. 2,5-Diamino-6-(5-phospho-D-ribosylamino)pyrimidin-4(3H)-one + H2O <=> 5-Amino-6-(5'-phosphoribosylamino)uracil + Ammonia (R03459, EC 3.5.4.26). Catalysed by diaminohydroxyphosphoribosylaminopyrimidine deaminase / 5-amino-6-(5-phosphoribosylamino)uracil reductase: ribD (BSUA_02497).
Step 3: 5-Amino-6-(5'-phosphoribosylamino)uracil => 5-Amino-6-(5'-phospho-D-ribitylamino)uracil. 5-Amino-6-(5'-phospho-D-ribitylamino)uracil + NADP+ <=> 5-Amino-6-(5'-phosphoribosylamino)uracil + NADPH + H+ (R03458, EC 1.1.1.193). Catalysed by diaminohydroxyphosphoribosylaminopyrimidine deaminase / 5-amino-6-(5-phosphoribosylamino)uracil reductase: ribD.
Step 4: 5-Amino-6-(5'-phospho-D-ribitylamino)uracil => 5-Amino-6-(1-D-ribitylamino)uracil. 5-Amino-6-(5'-phospho-D-ribitylamino)uracil + H2O <=> 5-Amino-6-(1-D-ribitylamino)uracil + Orthophosphate (R07280, EC 3.1.3.104). Catalysed by 5-amino-6-(5-phospho-D-ribitylamino)uracil phosphatase: ycsE (BSUA_00457), yitU (BSUA_01212), ywtE (BSUA_03818).
Step 5: New starting compound: D-Ribulose 5-phosphate => L-3,4-Dihydroxybutan-2-one 4-phosphate. D-Ribulose 5-phosphate <=> L-3,4-Dihydroxybutan-2-one 4-phosphate + Formate (R07281, EC 4.1.99.12). Catalysed by 3,4-dihydroxy 2-butanone 4-phosphate synthase / GTP cyclohydrolase II: ribAB.
Step 6: 5-Amino-6-(1-D-ribitylamino)uracil + L-3,4-Dihydroxybutan-2-one 4-phosphate => 6,7-Dimethyl-8-(D-ribityl)lumazine. 5-Amino-6-(1-D-ribitylamino)uracil + L-3,4-Dihydroxybutan-2-one 4-phosphate <=> 6,7-Dimethyl-8-(D-ribityl)lumazine + 2 H2O + Orthophosphate (R04457, EC 2.5.1.78). Catalysed by 6,7-dimethyl-8-ribityllumazine synthase: ribH (BSUA_02494).
Step 7: 6,7-Dimethyl-8-(D-ribityl)lumazine => Riboflavin. 2 6,7-Dimethyl-8-(D-ribityl)lumazine <=> Riboflavin + 5-Amino-6-(1-D-ribitylamino)uracil (R00066, EC 2.5.1.9). Catalysed by riboflavin synthase: ribE (BSUA_02496).
Step 8: Riboflavin => FMN. ATP + Riboflavin <=> ADP + FMN (R00549, EC 2.7.1.26). Catalysed by riboflavin kinase: rbfK (BSUA_03120); riboflavin kinase / FMN adenylyltransferase: ribC (BSUA_01799).
Step 9: FMN => FAD. ATP + FMN <=> Diphosphate + FAD (R00161, EC 2.7.7.2). Catalysed by riboflavin kinase / FMN adenylyltransferase: ribC.

[Menaquinone biosynthesis, chorismate (+ polyprenyl-PP) => menaquinol (module M00116, complete in this genome)]
Step 1: Chorismate <=> Isochorismate (R01717, EC 5.4.4.2). Catalysed by menaquinone-specific isochorismate synthase: menF (BSUA_03273).
Step 2: Isochorismate => 2-Succinyl-5-enolpyruvyl-6-hydroxy-3-cyclohexene-1-carboxylate. Isochorismate + 2-Oxoglutarate <=> 2-Succinyl-5-enolpyruvyl-6-hydroxy-3-cyclohexene-1-carboxylate + CO2 (R08165, EC 2.2.1.9). Catalysed by 2-succinyl-5-enolpyruvyl-6-hydroxy-3-cyclohexene-1-carboxylate synthase: menD (BSUA_03272).
Step 3: 2-Succinyl-5-enolpyruvyl-6-hydroxy-3-cyclohexene-1-carboxylate => (1R,6R)-6-Hydroxy-2-succinylcyclohexa-2,4-diene-1-carboxylate. 2-Succinyl-5-enolpyruvyl-6-hydroxy-3-cyclohexene-1-carboxylate <=> (1R,6R)-6-Hydroxy-2-succinylcyclohexa-2,4-diene-1-carboxylate + Pyruvate (R08166, EC 4.2.99.20). Catalysed by 2-succinyl-6-hydroxy-2,4-cyclohexadiene-1-carboxylate synthase: ytxM (BSUA_03271).
Step 4: (1R,6R)-6-Hydroxy-2-succinylcyclohexa-2,4-diene-1-carboxylate => 2-Succinylbenzoate. 2-Succinylbenzoate + H2O <=> (1R,6R)-6-Hydroxy-2-succinylcyclohexa-2,4-diene-1-carboxylate (R04031, EC 4.2.1.113). Catalysed by o-succinylbenzoate synthase: menC (BSUA_03268).
Step 5: 2-Succinylbenzoate => 2-Succinylbenzoyl-CoA. ATP + 2-Succinylbenzoate + CoA <=> AMP + Diphosphate + 2-Succinylbenzoyl-CoA (R04030, EC 6.2.1.26). Catalysed by o-succinylbenzoate---CoA ligase: menE (BSUA_03269).
Step 6: 2-Succinylbenzoyl-CoA => 1,4-Dihydroxy-2-naphthoyl-CoA. 2-Succinylbenzoyl-CoA <=> 1,4-Dihydroxy-2-naphthoyl-CoA + H2O (R07263, EC 4.1.3.36). Catalysed by naphthoate synthase: menB (BSUA_03270).
Step 7: 1,4-Dihydroxy-2-naphthoyl-CoA => 1,4-Dihydroxy-2-naphthoate. 1,4-Dihydroxy-2-naphthoyl-CoA + H2O <=> 1,4-Dihydroxy-2-naphthoate + CoA (R07262, EC 3.1.2.28). Catalysed by 1,4-dihydroxy-2-naphthoyl-CoA hydrolase: yuxO (BSUA_03386).
Step 8: 1,4-Dihydroxy-2-naphthoate + all-trans-Polyprenyl diphosphate => Demethylmenaquinol. all-trans-Polyprenyl diphosphate + 1,4-Dihydroxy-2-naphthoate <=> Demethylmenaquinol + Diphosphate + CO2 (R10757, EC 2.5.1.74). Catalysed by 1,4-dihydroxy-2-naphthoate polyprenyltransferase: menA (BSUA_04087).
Step 9: Demethylmenaquinol => Menaquinol. Demethylmenaquinol + S-Adenosyl-L-methionine <=> Menaquinol + S-Adenosyl-L-homocysteine (R09736, EC 2.1.1.163). Catalysed by demethylmenaquinone methyltransferase / 2-methoxy-6-polyprenyl-1,4-benzoquinol methylase: menH (BSUA_02442).

[Heme biosynthesis, bacteria, glutamyl-tRNA => coproporphyrin III => heme (module M00926, complete in this genome)]
Step 1: L-Glutamyl-tRNA(Glu) => (S)-4-Amino-5-oxopentanoate. L-Glutamyl-tRNA(Glu) + NADPH + H+ <=> (S)-4-Amino-5-oxopentanoate + tRNA(Glu) + NADP+ (R04109, EC 1.2.1.70). Catalysed by glutamyl-tRNA reductase: hemA (BSUA_03004).
Step 2: (S)-4-Amino-5-oxopentanoate => 5-Aminolevulinate. 5-Aminolevulinate <=> (S)-4-Amino-5-oxopentanoate (R02272, EC 5.4.3.8). Catalysed by glutamate-1-semialdehyde 2,1-aminomutase: gsaB (BSUA_00945), hemL (BSUA_02999).
Step 3: 5-Aminolevulinate => Porphobilinogen. 2 5-Aminolevulinate <=> Porphobilinogen + 2 H2O (R00036, EC 4.2.1.24). Catalysed by porphobilinogen synthase: hemB (BSUA_03000).
Step 4: Porphobilinogen => Hydroxymethylbilane. 4 Porphobilinogen + H2O <=> Hydroxymethylbilane + 4 Ammonia (R00084, EC 2.5.1.61). Catalysed by hydroxymethylbilane synthase: hemC (BSUA_03002).
Step 5: Hydroxymethylbilane => Uroporphyrinogen III. Hydroxymethylbilane <=> Uroporphyrinogen III + H2O (R03165, EC 4.2.1.75). Catalysed by uroporphyrinogen-III synthase: yjjA (BSUA_01332), hemD (BSUA_03001); uroporphyrinogen III methyltransferase / synthase: nasF (BSUA_00377).
Step 6: Uroporphyrinogen III => Coproporphyrinogen III. Uroporphyrinogen III <=> Coproporphyrinogen III + 4 CO2 (R03197, EC 4.1.1.37). Catalysed by uroporphyrinogen decarboxylase: hemE (BSUA_01109).
Step 7: Coproporphyrinogen III => Coproporphyrin III. Coproporphyrinogen III + 3 Oxygen <=> Coproporphyrin III + 3 Hydrogen peroxide (R04178, EC 1.3.3.15). Catalysed by protoporphyrinogen/coproporphyrinogen III oxidase: hemY (BSUA_01111).
Step 8: Coproporphyrin III => Fe-coproporphyrin III. Fe-coproporphyrin III + 2 H+ <=> Coproporphyrin III + Fe2+ (R11329, EC 4.99.1.9). Catalysed by protoporphyrin/coproporphyrin ferrochelatase: hemH (BSUA_01110).
Step 9: Fe-coproporphyrin III => Heme. Fe-coproporphyrin III + 2 Hydrogen peroxide <=> Heme + 2 CO2 + 4 H2O (R11522, EC 1.3.98.5). Catalysed by hydrogen peroxide-dependent heme synthase: hemQ (BSUA_04003).

[Thiamine biosynthesis, prokaryotes, AIR (+ DXP/glycine) => TMP/TPP (module M00895, complete in this genome)]
Step 1: Sulfur-carrier protein => Adenylyl-[sulfur-carrier protein]. Sulfur-carrier protein + ATP <=> Adenylyl-[sulfur-carrier protein] + Diphosphate (R07459, EC 2.7.7.73). Catalysed by sulfur carrier protein ThiS adenylyltransferase: thiF (BSUA_01272).
Step 2: Adenylyl-[sulfur-carrier protein] => Thiocarboxy-[sulfur-carrier protein]. [Enzyme]-S-sulfanylcysteine + Adenylyl-[sulfur-carrier protein] + Reduced acceptor <=> AMP + Thiocarboxy-[sulfur-carrier protein] + [Enzyme]-cysteine + Acceptor (R07461, EC 2.8.1.4). Catalysed by tRNA uracil 4-sulfurtransferase: thiI (BSUA_03148).
Step 3: New starting compound: Glycine => Iminoglycine. Glycine + Oxygen <=> Iminoglycine + Hydrogen peroxide (R07463, EC 1.4.3.19). Catalysed by glycine oxidase: thiO (BSUA_01269).
Step 4: 1-Deoxy-D-xylulose 5-phosphate + Iminoglycine + Thiocarboxy-[sulfur-carrier protein] => 2-[(2R,5Z)-2-Carboxy-4-methylthiazol-5(2H)-ylidene]ethyl phosphate. 1-Deoxy-D-xylulose 5-phosphate + Iminoglycine + Thiocarboxy-[sulfur-carrier protein] <=> 2-[(2R,5Z)-2-Carboxy-4-methylthiazol-5(2H)-ylidene]ethyl phosphate + Sulfur-carrier protein + 2 H2O (R10247, EC 2.8.1.10). Catalysed by thiazole synthase: thiG (BSUA_01271).
Step 5: 2-[(2R,5Z)-2-Carboxy-4-methylthiazol-5(2H)-ylidene]ethyl phosphate <=> 2-(2-Carboxy-4-methylthiazol-5-yl)ethyl phosphate (R09977, EC 5.3.99.10). Catalysed by thiazole tautomerase (transcriptional regulator TenI): tenI (BSUA_01268).
Step 6: New starting compound: Aminoimidazole ribotide => 4-Amino-2-methyl-5-(phosphooxymethyl)pyrimidine. Aminoimidazole ribotide + S-Adenosyl-L-methionine <=> 4-Amino-2-methyl-5-(phosphooxymethyl)pyrimidine + 5'-Deoxyadenosine + L-Methionine + Formate + CO (R03472, EC 4.1.99.17). Catalysed by phosphomethylpyrimidine synthase: thiC (BSUA_00973).
Step 7: 4-Amino-2-methyl-5-(phosphooxymethyl)pyrimidine => 4-Amino-5-hydroxymethyl-2-methylpyrimidine diphosphate. ATP + 4-Amino-2-methyl-5-(phosphooxymethyl)pyrimidine <=> ADP + 4-Amino-5-hydroxymethyl-2-methylpyrimidine diphosphate (R04509, EC 2.7.4.7). Catalysed by hydroxymethylpyrimidine/phosphomethylpyrimidine kinase: thiD (BSUA_01273).
Step 8: 4-Amino-5-hydroxymethyl-2-methylpyrimidine diphosphate + 2-(2-Carboxy-4-methylthiazol-5-yl)ethyl phosphate => Thiamin monophosphate. 4-Amino-5-hydroxymethyl-2-methylpyrimidine diphosphate + 2-(2-Carboxy-4-methylthiazol-5-yl)ethyl phosphate <=> Thiamin monophosphate + Diphosphate + CO2 (R10712, EC 2.5.1.3). Catalysed by thiamine-phosphate pyrophosphorylase: thiE (BSUA_04067).
Step 9: Thiamin monophosphate => Thiamin diphosphate. ATP + Thiamin monophosphate <=> ADP + Thiamin diphosphate (R00617, EC 2.7.4.16). Catalysed by thiamine-monophosphate kinase: thiL (BSUA_00656).

[Siroheme biosynthesis, glutamyl-tRNA => siroheme (module M00846, complete in this genome)]
Step 1: L-Glutamyl-tRNA(Glu) => (S)-4-Amino-5-oxopentanoate. Reaction R04109 (hemA), as in step 1 of module M00926.
Step 2: (S)-4-Amino-5-oxopentanoate => 5-Aminolevulinate. Reaction R02272 (gsaB, hemL), as in step 2 of module M00926.
Step 3: 5-Aminolevulinate => Porphobilinogen. Reaction R00036 (hemB), as in step 3 of module M00926.
Step 4: Porphobilinogen => Hydroxymethylbilane. Reaction R00084 (hemC), as in step 4 of module M00926.
Step 5: Hydroxymethylbilane => Uroporphyrinogen III. Reaction R03165 (yjjA, hemD, nasF), as in step 5 of module M00926.
Step 6: Uroporphyrinogen III => Precorrin 2. 2 S-Adenosyl-L-methionine + Uroporphyrinogen III <=> 2 S-Adenosyl-L-homocysteine + Precorrin 2 (R03194, EC 2.1.1.107). Catalysed by uroporphyrin-III C-methyltransferase: sumT (BSUA_01692); uroporphyrinogen III methyltransferase / synthase: nasF.
Step 7: Precorrin 2 => Sirohydrochlorin. Precorrin 2 + NAD+ <=> Sirohydrochlorin + NADH + H+ (R03947, EC 1.3.1.76). Catalysed by precorrin-2 dehydrogenase: sirC (BSUA_01694).
Step 8: Sirohydrochlorin => Siroheme. Siroheme + 2 H+ <=> Fe2+ + Sirohydrochlorin (R02864, EC 4.99.1.4). Catalysed by sirohydrochlorin ferrochelatase: sirB (BSUA_01693).

[Tetrahydrofolate biosynthesis, GTP => THF (module M00126, complete in this genome)]
Step 1: GTP => Formamidopyrimidine nucleoside triphosphate. GTP + H2O <=> Formamidopyrimidine nucleoside triphosphate (R00428, EC 3.5.4.16). Catalysed by GTP cyclohydrolase IA: folEA (BSUA_02445); GTP cyclohydrolase IB: folEB (BSUA_00383).
Step 2: Formamidopyrimidine nucleoside triphosphate => 2,5-Diaminopyrimidine nucleoside triphosphate. Formamidopyrimidine nucleoside triphosphate + H2O <=> 2,5-Diaminopyrimidine nucleoside triphosphate + Formate (R05046, EC 3.5.4.16). Catalysed by GTP cyclohydrolase IA: folEA; GTP cyclohydrolase IB: folEB.
Step 3: 2,5-Diaminopyrimidine nucleoside triphosphate <=> 2,5-Diamino-6-(5'-triphosphoryl-3',4'-trihydroxy-2'-oxopentyl)-amino-4-oxopyrimidine (R05048, EC 3.5.4.16). Catalysed by GTP cyclohydrolase IA: folEA; GTP cyclohydrolase IB: folEB.
Step 4: 2,5-Diamino-6-(5'-triphosphoryl-3',4'-trihydroxy-2'-oxopentyl)-amino-4-oxopyrimidine => 7,8-Dihydroneopterin 3'-triphosphate. 7,8-Dihydroneopterin 3'-triphosphate + H2O <=> 2,5-Diamino-6-(5'-triphosphoryl-3',4'-trihydroxy-2'-oxopentyl)-amino-4-oxopyrimidine (R04639, EC 3.5.4.16). Catalysed by GTP cyclohydrolase IA: folEA; GTP cyclohydrolase IB: folEB.
Step 5: 7,8-Dihydroneopterin 3'-triphosphate => Dihydroneopterin phosphate. Reaction R04638. No gene is listed for this step.
Step 6: Dihydroneopterin phosphate => 7,8-Dihydroneopterin. Reaction R04621. No gene is listed for this step.
- Alternative to steps 5-6: 7,8-Dihydroneopterin 3'-triphosphate => 7,8-Dihydroneopterin. 7,8-Dihydroneopterin 3'-triphosphate + 3 H2O <=> 7,8-Dihydroneopterin + 3 Orthophosphate (R04620, EC 3.1.3.1). Catalysed by alkaline phosphatase: phoB (BSUA_00632), phoA (BSUA_01036); alkaline phosphatase D: phoD (BSUA_00311).
Step 7: 7,8-Dihydroneopterin => 6-(Hydroxymethyl)-7,8-dihydropterin. 7,8-Dihydroneopterin <=> Glycolaldehyde + 6-(Hydroxymethyl)-7,8-dihydropterin (R03504, EC 4.1.2.25). Catalysed by 7,8-dihydroneopterin aldolase/epimerase/oxygenase: folB (BSUA_00091).
Step 8: 6-(Hydroxymethyl)-7,8-dihydropterin => 6-Hydroxymethyl-7,8-dihydropterin diphosphate. ATP + 6-(Hydroxymethyl)-7,8-dihydropterin <=> AMP + 6-Hydroxymethyl-7,8-dihydropterin diphosphate (R03503, EC 2.7.6.3). Catalysed by 2-amino-4-hydroxy-6-hydroxymethyldihydropteridine diphosphokinase: folK (BSUA_00092).
Step 9: From the product of step 7: 6-(Hydroxymethyl)-7,8-dihydropterin => Dihydropteroate. 6-(Hydroxymethyl)-7,8-dihydropterin + 4-Aminobenzoate <=> Dihydropteroate + H2O (R03066, EC 2.5.1.15). Catalysed by dihydropteroate synthase: sul (BSUA_00090).
Step 10: From the product of step 8: 6-Hydroxymethyl-7,8-dihydropterin diphosphate => Dihydropteroate. 6-Hydroxymethyl-7,8-dihydropterin diphosphate + 4-Aminobenzoate <=> Diphosphate + Dihydropteroate (R03067, EC 2.5.1.15). Catalysed by dihydropteroate synthase: sul.
Step 11: Dihydropteroate => Dihydrofolate. ATP + Dihydropteroate + L-Glutamate <=> ADP + Orthophosphate + Dihydrofolate (R02237, EC 6.3.2.12, 6.3.2.17). Catalysed by dihydrofolate synthase / folylpolyglutamate synthase: folC (BSUA_02994).
Step 12: Dihydrofolate <=> Tetrahydrofolate. Tetrahydrofolate + NAD+ <=> Dihydrofolate + NADH + H+ (R00936, EC 1.5.1.3). Catalysed by dihydrofolate reductase: dfrA (BSUA_02346). Alternatively: Tetrahydrofolate + NADP+ <=> Dihydrofolate + NADPH + H+ (R00939, EC 1.5.1.3). Catalysed by dihydrofolate reductase: dfrA.

[Pyrimidine ribonucleotide biosynthesis, UMP => UDP/UTP,CDP/CTP (module M00052, complete in this genome)]
Step 1: UMP <=> UDP. ATP + UMP <=> ADP + UDP (R00158, EC 2.7.4.22). Catalysed by uridylate kinase: pyrH (BSUA_01783).
Step 2: UDP <=> UTP. ATP + UDP <=> ADP + UTP (R00156, EC 2.7.4.6). Catalysed by nucleoside-diphosphate kinase: ndk (BSUA_02440).
Step 3: UTP => CTP. ATP + UTP + Ammonia <=> ADP + Orthophosphate + CTP (R00571, EC 6.3.4.2). Catalysed by CTP synthase: pyrG (BSUA_03950). Alternatively: ATP + UTP + L-Glutamine + H2O <=> ADP + Orthophosphate + CTP + L-Glutamate (R00573, EC 6.3.4.2). Catalysed by CTP synthase: pyrG.
Step 4: CTP <=> CDP. ATP + CDP <=> ADP + CTP (R00570, EC 2.7.4.6). Catalysed by nucleoside-diphosphate kinase: ndk.

[NAD biosynthesis, aspartate => quinolinate => NAD (module M00115, complete in this genome)]
Step 1: L-Aspartate => Iminoaspartate. L-Aspartate + Oxygen <=> Iminoaspartate + Hydrogen peroxide (R00481, EC 1.4.3.16). Catalysed by L-aspartate oxidase: nadB (BSUA_02973).
Step 2: Iminoaspartate => Quinolinate. Quinolinate + 2 H2O + Orthophosphate <=> Iminoaspartate + Glycerone phosphate (R04292, EC 2.5.1.72). Catalysed by quinolinate synthase: nadA (BSUA_02971).
Step 3: Quinolinate => Nicotinate D-ribonucleotide. Nicotinate D-ribonucleotide + Diphosphate + CO2 <=> Quinolinate + 5-Phospho-alpha-D-ribose 1-diphosphate (R03348, EC 2.4.2.19). Catalysed by nicotinate-nucleotide pyrophosphorylase (carboxylating): nadC (BSUA_02972).
Step 4: Nicotinate D-ribonucleotide => Deamino-NAD+. ATP + Nicotinate D-ribonucleotide <=> Diphosphate + Deamino-NAD+ (R03005, EC 2.7.7.18). Catalysed by nicotinate-nucleotide adenylyltransferase: nadD (BSUA_02742).
Step 5: Deamino-NAD+ => NAD+. ATP + Deamino-NAD+ + Ammonia <=> AMP + Diphosphate + NAD+ (R00189, EC 6.3.1.5). Catalysed by NAD+ synthase: nadE (BSUA_00362).

[Pantothenate biosynthesis, valine/L-aspartate => pantothenate (module M00119, complete in this genome)]
Step 1: L-Valine <=> 3-Methyl-2-oxobutanoic acid. L-Valine + 2-Oxoglutarate <=> 3-Methyl-2-oxobutanoic acid + L-Glutamate (R01214, EC 2.6.1.42). Catalysed by branched-chain amino acid aminotransferase: ilvE (BSUA_00287), ilvK (BSUA_04094).
Step 2: 3-Methyl-2-oxobutanoic acid => 2-Dehydropantoate. 5,10-Methylenetetrahydrofolate + 3-Methyl-2-oxobutanoic acid + H2O <=> Tetrahydrofolate + 2-Dehydropantoate (R01226, EC 2.1.2.11). Catalysed by 3-methyl-2-oxobutanoate hydroxymethyltransferase: panB (BSUA_02410).
Step 3: 2-Dehydropantoate => (R)-Pantoate. (R)-Pantoate + NADP+ <=> 2-Dehydropantoate + NADPH + H+ (R02472, EC 1.1.1.169). Catalysed by 2-dehydropantoate 2-reductase: panE (BSUA_01571), ylbQ (BSUA_01641).
Step 4: New starting compound: L-Aspartate => beta-Alanine. L-Aspartate <=> beta-Alanine + CO2 (R00489, EC 4.1.1.11). Catalysed by aspartate 1-decarboxylase: panD (BSUA_02408).
Step 5: (R)-Pantoate + beta-Alanine => Pantothenate. ATP + (R)-Pantoate + beta-Alanine <=> AMP + Diphosphate + Pantothenate (R02473, EC 6.3.2.1). Catalysed by pantoate--beta-alanine ligase: panC (BSUA_02409).

[Coenzyme A biosynthesis, pantothenate => CoA (module M00120, complete in this genome)]
Step 1: Pantothenate => D-4'-Phosphopantothenate. ATP + Pantothenate <=> ADP + D-4'-Phosphopantothenate (R03018, EC 2.7.1.33). Catalysed by type I pantothenate kinase: coaA (BSUA_02549); type III pantothenate kinase: coaX (BSUA_00083).
Step 2: D-4'-Phosphopantothenate => (R)-4'-Phosphopantothenoyl-L-cysteine. CTP + D-4'-Phosphopantothenate + L-Cysteine <=> CMP + Diphosphate + (R)-4'-Phosphopantothenoyl-L-cysteine (R04231, EC 6.3.2.5). Catalysed by phosphopantothenoylcysteine decarboxylase / phosphopantothenate---cysteine ligase: coaBC (BSUA_01701).
Step 3: (R)-4'-Phosphopantothenoyl-L-cysteine => Pantetheine 4'-phosphate. (R)-4'-Phosphopantothenoyl-L-cysteine <=> Pantetheine 4'-phosphate + CO2 (R03269, EC 4.1.1.36). Catalysed by phosphopantothenoylcysteine decarboxylase / phosphopantothenate---cysteine ligase: coaBC.
Step 4: Pantetheine 4'-phosphate => Dephospho-CoA. ATP + Pantetheine 4'-phosphate <=> Diphosphate + Dephospho-CoA (R03035, EC 2.7.7.3). Catalysed by pantetheine-phosphate adenylyltransferase: coaD (BSUA_01631).
Step 5: Dephospho-CoA => CoA. ATP + Dephospho-CoA <=> ADP + CoA (R00130, EC 2.7.1.24). Catalysed by dephospho-CoA kinase: coaE (BSUA_03094).

[Biotin biosynthesis, pimeloyl-ACP/CoA => biotin (module M00123, complete in this genome)]
Step 1: Pimeloyl-[acyl-carrier protein] => 8-Amino-7-oxononanoate. Pimeloyl-[acyl-carrier protein] + L-Alanine <=> 8-Amino-7-oxononanoate + Acyl-carrier protein + CO2 (R10124, EC 2.3.1.47). Catalysed by 8-amino-7-oxononanoate synthase: bioF (BSUA_03211).
Step 2: New starting compound: Pimeloyl-CoA => 8-Amino-7-oxononanoate. Pimeloyl-CoA + L-Alanine <=> 8-Amino-7-oxononanoate + CoA + CO2 (R03210, EC 2.3.1.47). Catalysed by 8-amino-7-oxononanoate synthase: bioF.
Step 3: 8-Amino-7-oxononanoate => 7,8-Diaminononanoate. Reaction R03231. No gene is listed for this step.
- Alternative to step 3: 8-Amino-7-oxononanoate => 7,8-Diaminononanoate. L-Lysine + 8-Amino-7-oxononanoate <=> L-2-Aminoadipate 6-semialdehyde + 7,8-Diaminononanoate (R10699, EC 2.6.1.105). Catalysed by lysine---8-amino-7-oxononanoate aminotransferase: bioK (BSUA_03212).
Step 4: 7,8-Diaminononanoate => Dethiobiotin. ATP + 7,8-Diaminononanoate + CO2 <=> ADP + Orthophosphate + Dethiobiotin (R03182, EC 6.3.3.3). Catalysed by dethiobiotin synthetase: bioD (BSUA_03210).
Step 5: Dethiobiotin => Biotin. Dethiobiotin + Sulfur donor + 2 S-Adenosyl-L-methionine + 2 e- + 2 H+ <=> Biotin + 2 L-Methionine + 2 5'-Deoxyadenosine (R01078, EC 2.8.1.6). Catalysed by biotin synthase: bioB (BSUA_03209).

[Molybdenum cofactor biosynthesis, GTP => molybdenum cofactor (module M00880, complete in this genome)]
Step 1: GTP => (8S)-3',8-Cyclo-7,8-dihydroguanosine 5'-triphosphate. GTP + S-Adenosyl-L-methionine + Reduced acceptor <=> (8S)-3',8-Cyclo-7,8-dihydroguanosine 5'-triphosphate + 5'-Deoxyadenosine + L-Methionine + Acceptor (R09394, EC 4.1.99.22). Catalysed by GTP 3',8-cyclase: moaA (BSUA_03905).
